One subsystem of P1_A2 (Mvgnu/glyclact), a genome-scale metabolic model of an organism or community that the file does not name: 29 reactions and 1 gene.
The model file names no subsystems; reactions are grouped by the subsystem or pathway that their identifiers have in BiGG, VMH, KEGG or MetaCyc, so a group may be only a fragment of its pathway.

1. MNXR19104
   Chsterol c + NAD+ → Cholest-4-en-3-one + H+ + NADH  (cytosol)
   Genes: AJJDEDNH_03689

2. MNXR19061
   Cholest-4-en-3-one + NADH + O2 → H+ + H2O + 26-Hydroxycholest-4-en-3-one + NAD+  (cytosol)

3. CYP2
   26-Hydroxycholest-4-en-3-one + NAD+ → H+ + NADH + 26-Oxocholest-4-en-3-one  (cytosol)

4. CYP3
   H+ + NADH + O2 + 26-Oxocholest-4-en-3-one → 26-Carboxycholest-4-en-3-one + H2O + NAD+  (cytosol)

5. MNXR86378
   ATP + 26-Carboxycholest-4-en-3-one + CoA + 3 H+ → ADP + CoA-cholest-4-en-3-one C8 side chain + Phosphate  (cytosol)

6. MNXR87732
   CoA-cholest-4-en-3-one C8 side chain + FAD → CoA-24-ene-cholest-4-en-3-one C8 side chain + FADH2  (cytosol)

7. ECHA191
   CoA-24-ene-cholest-4-en-3-one C8 side chain + H2O ⇌ CoA-24-hydroxy-cholest-4-en-3-one C8 side chain  (cytosol)

8. FADB2
   CoA-24-hydroxy-cholest-4-en-3-one C8 side chain + NAD+ → H+ + NADH + CoA-24-one-cholest-4-en-3-one C8 side chain  (cytosol)

9. MNXR76950
   CoA + CoA-24-one-cholest-4-en-3-one C8 side chain → CoA-cholest-4-en-3-one C5 side chain + Propanoyl-CoA  (cytosol)

10. MNXR87732
   CoA-cholest-4-en-3-one C5 side chain + FAD → CoA-22-ene-cholest-4-en-3-one C5 side chain + FADH2  (cytosol)

11. ECHA192
   CoA-22-ene-cholest-4-en-3-one C5 side chain + H2O ⇌ CoA-22-hydroxy-cholest-4-en-3-one C5 side chain  (cytosol)

12. FADB3
   CoA-22-hydroxy-cholest-4-en-3-one C5 side chain + NAD+ → H+ + NADH + CoA-22-one-cholest-4-en-3-one C5 side chain  (cytosol)

13. MNXR22325
   CoA + CoA-22-one-cholest-4-en-3-one C5 side chain → Acetyl-CoA + CoA-cholest-4-en-3-one C3 side chain  (cytosol)

14. MNXR87738
   CoA-cholest-4-en-3-one C3 side chain + FAD + H+ → CoA-20-ene-cholest-4-en-3-one C5 side chain + FADH2  (cytosol)

15. ECHA193
   CoA-20-ene-cholest-4-en-3-one C5 side chain + H2O ⇌ CoA-20-hydroxy-cholest-4-en-3-one C5 side chain  (cytosol)

16. MNXR76960
   CoA-20-hydroxy-cholest-4-en-3-one C5 side chain → Androst-4-ene-3,17-dione + 4 H+ + Propanoyl-CoA  (cytosol)

17. MNXR85993
   Androst-4-ene-3,17-dione + NAD+ → Androsta-1,4-diene-3,17-dione + H+ + NADH  (cytosol)

18. R09860
   Androsta-1,4-diene-3,17-dione + H+ + NADH + O2 → 9alpha-Hydroxyandrosta-1,4-diene-3,17-dione + H2O + NAD+  (cytosol)

19. MNXR19078
   9alpha-Hydroxyandrosta-1,4-diene-3,17-dione → Secophenol  (cytosol)

20. MNXR75761
   Secophenol + Reduced FMN + O2 → 3,4-Dihydroxy-9,10-secoandrosta-1,3,5(10)-triene-9,17-dione + FMN C17H19N4O9P + H2O  (cytosol)

21. R04597
   3,4-Dihydroxy-9,10-secoandrosta-1,3,5(10)-triene-9,17-dione + O2 → 9,10-disecoandrosta-1(10),2-dien-4-oate  (cytosol)

22. MNXR76953
   9,10-disecoandrosta-1(10),2-dien-4-oate + H2O → (2Z,4Z)-2-Hydroxyhexa-2,4-dienoic acid + 3-[(3aS,4S,7aS)-7a-Methyl-1,5-dioxo-octahydro-1H-inden-4-yl]propanoic acid  (cytosol)

23. R09960
   H2O + (2Z,4Z)-2-Hydroxyhexa-2,4-dienoic acid → 4-Hydroxy-2-oxohexanoic acid + H+  (cytosol)

24. HIPA
   H+ + 3-[(3aS,4S,7aS)-7a-Methyl-1,5-dioxo-octahydro-1H-inden-4-yl]propanoic acid + NADH → 3-[(3aS,4S,7aS)-7a-Methyl-1-hydroxy-5-oxo-octahydro-1H-inden-4-yl]propanoic acid + NAD+  (cytosol)

25. IPDAB
   3-[(3aS,4S,7aS)-7a-Methyl-1-hydroxy-5-oxo-octahydro-1H-inden-4-yl]propanoic acid + ATP + CoA + 3 H+ → 5-hydroxy-3-[(3aS,4S,5R,7aS)-7a-methyl-1,5-dioxo-octahydro-1H-inden-4-yl]propanoyl-CoA + AMP + Diphosphate  (cytosol)

26. MNXR87739
   5-hydroxy-3-[(3aS,4S,5R,7aS)-7a-methyl-1,5-dioxo-octahydro-1H-inden-4-yl]propanoyl-CoA + FAD → FADH2 + (2E)-3-[(3aS,4S,5R,7aS)-5-hydroxy-7a-methyl-1-oxo-octahydro-1H-inden-4-yl]prop-2-enoyl-CoA  (cytosol)

27. MNXR84970
   H2O + (2E)-3-[(3aS,4S,5R,7aS)-5-hydroxy-7a-methyl-1-oxo-octahydro-1H-inden-4-yl]prop-2-enoyl-CoA → 3-[(3aS,4S,5R,7aS)-5-hydroxy-7a-methyl-1-oxo-octahydro-1H-inden-4-yl]-3-hydroxypropanoyl-CoA  (cytosol)

28. MNXR22345
   3-[(3aS,4S,5R,7aS)-5-hydroxy-7a-methyl-1-oxo-octahydro-1H-inden-4-yl]-3-hydroxypropanoyl-CoA + NAD+ → H+ + 3-[(3aS,4S,5R,7aS)-5-hydroxy-7a-methyl-1-oxo-octahydro-1H-inden-4-yl]-3-oxopropanoyl-CoA + NADH  (cytosol)

29. HIAA
   H2O + 3-[(3aS,4S,5R,7aS)-5-hydroxy-7a-methyl-1-oxo-octahydro-1H-inden-4-yl]-3-oxopropanoyl-CoA → Acetyl-CoA + 3-[(3aS,4S,5R,7aS)-5-hydroxy-7a-methyl-1-oxo-octahydro-1H-indene-4-carboxylate  (cytosol)

Subsystem: Cholesterol degradation